Starch metabolism in an organism or community that the file does not name
Subsystem of B_fragilis_enterotoxigenic (behzadk/ParaGEM), a genome-scale metabolic model of an organism or community that the file does not name. It holds 3 reactions and 2 genes.
The model file names no subsystems; reactions are grouped by the subsystem or pathway that their identifiers have in BiGG, VMH, KEGG or MetaCyc, so a group may be only a fragment of its pathway.

1. Starch hydrolysis by alpha-1,4-amylase and alpha-1,6 pullulanase
   499 H2O + Starch n=1200 repeat units (300 repeat units amylose, 900 repeat units amylopectin, corresponds to potatoe starch) -> 100 D-Glucose + 100 Maltose + 300 Maltotriose  (extracellular space)
   Genes: ATCC43860_01578 and ATCC43860_03397

2. Amylose hydrolysis by alpha-1,4-amylase
   199 H2O + Amylose (n=300 repeat units, alpha-1,4-glc) -> 100 D-Glucose + 100 Maltose  (extracellular space)
   Genes: ATCC43860_03397

3. Pullulane hydrolysis by alpha-1,6 pullulanase and ?
   399 H2O + Pullulan (n=1200 repeat units, alpha-1,4 and alph-1,6 bounds) -> 400 Maltotriose  (extracellular space)
   Genes: ATCC43860_01578